Nucleotide excision repair - Chryseobacterium sp. PCH239
KEGG pathway chrh03420
Organism: Chryseobacterium sp. PCH239 (Prokaryotes > Bacteria > Bacteroidota > Chryseobacterium)
Projected from a reference pathway through KEGG orthologs, so not all of it need apply to this organism.
Class: Genetic Information Processing > Replication and repair

Genes
* mfd (KBP46_13380): (GenBank) transcription-repair coupling factor [K03723; EC 5.6.2.4]
* uvrA (KBP46_02245): (GenBank) excinuclease ABC subunit UvrA [K03701]
* uvrA (KBP46_04640): (GenBank) excinuclease ABC subunit UvrA [K03701]
* uvrB (KBP46_15950): (GenBank) excinuclease ABC subunit UvrB [K03702]
* KBP46_09560: UvrD-helicase domain-containing protein [K03657; EC 5.6.2.4]
* polA (KBP46_09170): (GenBank) DNA polymerase I [K02335; EC 2.7.7.7]
* ligA (KBP46_09040): (GenBank) NAD-dependent DNA ligase LigA [K01972; EC 6.5.1.2]
